Cardiolipin Biosynthesis CL(18:4(6Z,9Z,12Z,15Z)/18:4(6Z,9Z,12Z,15Z)/18:4(6Z,9Z,12Z,15Z)/20:2(11Z,14Z)) (SMP0660697)

Organism: Rattus norvegicus
Category: Metabolite Pathway / Metabolic

Summary
Cardiolipin (CL) is an important component of the inner mitochondrial membrane where it constitutes about 20% of the total lipid composition. It is essential for the optimal function of numerous enzymes that are involved in mitochondrial energy metabolism (Wikipedia). Cardiolipin biosynthesis occurs mainly in the mitochondria, but there also exists an alternative synthesis route for CDP-diacylglycerol that takes place in the endoplasmic reticulum. This second route may supplement this pathway. All membrane-localized enzymes are coloured dark green in the image. First, dihydroxyacetone phosphate (or glycerone phosphate) from glycolysis is used by the cytosolic enzyme glycerol-3-phosphate dehydrogenase [NAD(+)] to synthesize sn-glycerol 3-phosphate. Second, the mitochondrial outer membrane enzyme glycerol-3-phosphate acyltransferase esterifies an acyl-group to the sn-1 position of sn-glycerol 3-phosphate to form 1-acyl-sn-glycerol 3-phosphate (lysophosphatidic acid or LPA). Third, the enzyme 1-acyl-sn-glycerol-3-phosphate acyltransferase converts LPA into phosphatidic acid (PA or 1,2-diacyl-sn-glycerol 3-phosphate) by esterifying an acyl-group to the sn-2 position of the glycerol backbone. PA is then transferred to the inner mitochondrial membrane to continue cardiolipin synthesis. Fourth, magnesium-dependent phosphatidate cytidylyltransferase catalyzes the conversion of PA into CDP-diacylglycerol. Fifth, CDP-diacylglycerol--glycerol-3-phosphate 3-phosphatidyltransferase synthesizes phosphatidylglycerophosphate (PGP). Sixth, phosphatidylglycerophosphatase and protein-tyrosine phosphatase dephosphorylates PGP to form phosphatidylglycerol (PG). Last, cardiolipin synthase catalyzes the synthesis of cardiolipin by transferring a phosphatidyl group from a second CDP-diacylglycerol to PG. It requires a divalent metal cation cofactor.

References
PMID 15057822, PMID 22673903, PMID 15489334, PMID 15632090